One subsystem of Kluyvera_ascorbata_ATCC_33433 (opencobra/cobratoolbox), a genome-scale metabolic model of Kluyvera ascorbata ATCC 33433: 14 reactions and 20 genes.

- 2-Hydroxybutyrate + NAD+ <-> H+ + 2-Oxobutanoate + NADH in the cytosol. 2-Hydroxybutyrate:NAD+ oxidoreductase (EC 1.1.1.27), encoded by g.241367.CDS.4457 or g.241367.CDS.2795.
- 2-Oxobutanoate + CoA -> Propanoyl-CoA + Formate in the cytosol. 2-Oxobutanoate formate lyase (EC 2.3.1, 2.3.1.54), encoded by g.241367.CDS.2227 or g.241367.CDS.1714 or g.241367.CDS.2445 or g.241367.CDS.1392 or g.241367.CDS.1437.
- H2O + Propanoyl-CoA + Oxaloacetate -> H+ + CoA + 2-methylcitrate(3-) in the cytosol. 2-methylcitrate synthase (EC 2.3.3.5), encoded by g.241367.CDS.4499 or g.241367.CDS.2211.
- 2-methylcitrate(3-) -> H2O + (Z)-but-2-ene-1,2,3-tricarboxylate in the cytosol. 2-methylcitrate dehydratase (EC 4.2.1.79), encoded by g.241367.CDS.4174.
- phosphate + Propanoyl-CoA -> CoA + Propanoyl phosphate in the cytosol. Phosphate acetyltransferase (EC 2.3.1.222, 2.3.1.8), encoded by g.241367.CDS.1759.
- ADP + Propanoyl phosphate <-> ATP + propionate in the cytosol. Propionate kinase (EC 2.7.2.15), encoded by g.241367.CDS.1980.
- CoA + ATP + propionate -> phosphate + ADP + Propanoyl-CoA in the cytosol. acetate-CoA ligase (ADP-forming) (EC 6.2.1.13), encoded by g.241367.CDS.3448 and g.241367.CDS.4153.
- pyruvate + (S)-methylmalonyl-CoA(5-) <-> Propanoyl-CoA + Oxaloacetate in the cytosol. S 2 Methyl 3 oxopropanoyl CoA pyruvate carboxyltransferase, encoded by g.241367.CDS.1957.
- pyruvate + Malonyl-CoA <-> Acetyl-CoA + Oxaloacetate in the cytosol. Malonyl CoA pyruvate carboxytransferase, encoded by g.241367.CDS.1957.
- CoA + ATP + propionate -> AMP + Diphosphate + Propanoyl-CoA in the cytosol. acetyl-CoA synthase (propionate) (EC 6.2.1.17), encoded by g.241367.CDS.4153.
- NAD+ + 3-hydroxypropionate <-> H+ + NADH + 3-oxopropanoate in the cytosol. 3-hydroxypropionate dehydrogenase (EC 1.1.1.59), encoded by g.241367.CDS.4305.
- NADP+ + CoA + 3-oxopropanoate <-> H+ + NADPH + Malonyl-CoA in the cytosol. 3-Oxopropanoate:NADP+ oxidoreductase (decarboxylating, CoA-acetylating), encoded by g.241367.CDS.658 or g.241367.CDS.1883.
- CoA + ATP + acetoacetate -> Acetoacetyl-CoA + AMP + Diphosphate in the cytosol. Acetoacetyl-CoA:acetate CoA-transferase (EC 6.2.1.16), encoded by unknown gene and g.241367.CDS.3870.
- (2S,3R)-3-hydroxybutane-1,2,3-tricarboxylate <-> pyruvate + Succinate in the cytosol. methylisocitrate lyase (EC 4.1.3.30), encoded by g.241367.CDS.4271.

Subsystem: Propanoate metabolism